Sulfur cycle - Bacillus nitratireducens
KEGG pathway bnt01320
Organism: Bacillus nitratireducens (Prokaryotes > Bacteria > Bacilli > Bacillus)
Genes are placed on KEGG's reference pathway by orthology. The organism may not use every step.
Class: Pathway map

## Assimilatory sulfate reduction, sulfate => H2S (module M00176, partly present)
1) Sulfate => Adenylyl sulfate. ATP + Sulfate <=> Diphosphate + Adenylyl sulfate (R00529, EC 2.7.7.4). Catalysed by sulfate adenylyltransferase: sat (GSN03_07220).
2) Adenylyl sulfate => 3'-Phosphoadenylyl sulfate. ATP + Adenylyl sulfate <=> ADP + 3'-Phosphoadenylyl sulfate (R00509, EC 2.7.1.25). Catalysed by adenylylsulfate kinase: cysC (GSN03_07225).
3) 3'-Phosphoadenylyl sulfate => Sulfite. Thioredoxin + 3'-Phosphoadenylyl sulfate <=> Thioredoxin disulfide + Sulfite + Adenosine 3',5'-bisphosphate (R02021, EC 1.8.4.8). Catalysed by phosphoadenosine phosphosulfate reductase: GSN03_07215.
4) Sulfite => Hydrogen sulfide. Hydrogen sulfide + 3 NADP+ + 3 H2O <=> Sulfite + 3 NADPH + 3 H+ (R00858, EC 1.8.1.2). Catalysed by sulfite reductase (NADPH) flavoprotein alpha-component: GSN03_22635.

## Further reactions
- Hydrogen sulfide => L-Cysteine. O-Acetyl-L-serine + Hydrogen sulfide <=> L-Cysteine + Acetate (R00897, EC 2.5.1.47). Catalysed by cysteine synthase: cysK (GSN03_00385), cysK (GSN03_08915).

## Modules complete in this genome
- Cysteine biosynthesis, serine => cysteine (M00021)
